One subsystem of LF82 (PaulineGHG/aucomana), a genome-scale metabolic model of an organism or community that the file does not name: 7 reactions and 14 genes.

1. enolase
   2-phospho-D-glycerate ⇌ H2O + phosphoenolpyruvate  (cytosol)
   Genes: (LF82_2028) or (LF82_0562) or (LF82_2027)

2. Pyruvate kinase II
   H+ + ADP + phosphoenolpyruvate → pyruvate + ATP  (cytosol)
   Genes: (LF82_1789) or (LF82_1790)

3. glyceraldehyde-3-phosphate dehydrogenase c
   D-glyceraldehyde 3-phosphate + phosphate + NAD+ ⇌ H+ + 3-phospho-D-glyceroyl phosphate + NADH  (cytosol)
   Genes: (LF82_0802) or (LF82_0801)

4. Phosphoglycerate kinase
   3-phospho-D-glycerate + ATP ⇌ 3-phospho-D-glyceroyl phosphate + ADP  (cytosol)
   Genes: LF82_1630

5. glucose-6-phosphate 1-dehydrogenase
   D-glucopyranose 6-phosphate + NADP+ → 6-phospho D-glucono-1,5-lactone + NADPH + H+  (cytosol)
   Genes: LF82_3733

6. 6-phosphogluconolactonase
   6-phospho D-glucono-1,5-lactone + H2O → H+ + D-gluconate 6-phosphate  (cytosol)
   Genes: (LF82_1631) or (LF82_3382)

7. phosphoglycerate mutase gpmB
   2-phospho-D-glycerate ⇌ 3-phospho-D-glycerate  (cytosol)
   Genes: (LF82_0916) or (LF82_3719) or (LF82_0917)

Subsystem: Entner-Doudoroff pathway I